Alcanivorax-pacificus (paromita98/RECONSTRUCTION-OF-GENOME-SCALE-METABOLIC-MODEL): chitin degradation III (Serratia)
Organism: Isoalcanivorax pacificus
8 reactions and 1 gene.

reaction | equation | compartment | EC | gene rule | PMID
chitobiose N-acetylglucosaminohydrolase | H2O + Chitobiose => 2 N-Acetyl-D-glucosamine | cytosol | 3.2.1.52, 3.2.1.29, 3.2.1.30 | NZ_CP004387_1_2254405_2253464 | -
beta-D-Galactosyl-1,4-beta-D-glucosylceramide N-acetylhexosaminohydrolase | H2O + GA2 => N-Acetyl-D-chondrosamine + LacCer | cytosol | 3.2.1.52, 3.2.1.29, 3.2.1.30 | NZ_CP004387_1_2254405_2253464 | -
Trihexosylceramide N-acetylhexosaminohydrolase | H2O + Globoside => N-Acetyl-D-chondrosamine + Trihexosylceramide | cytosol | 3.2.1.52, 3.2.1.29, 3.2.1.30 | NZ_CP004387_1_2254405_2253464 | -
N-Acetyl-D-galactosaminyl-(N-acetylneuraminyl)-D-galactosyl-D- glucosylceramide N-acetylhexosaminohydrolase | H2O + GM2 => N-Acetyl-D-chondrosamine + GM3 | cytosol | 3.2.1.52, 3.2.1.29, 3.2.1.30 | NZ_CP004387_1_2254405_2253464 | -
chitobiose N-acetylglucosaminohydrolase | H2O + Chitobiose => 2 N-Acetyl-beta-D-glucosamine | cytosol | 3.2.1.52, 3.2.1.29, 3.2.1.30 | NZ_CP004387_1_2254405_2253464 | -
beta-D-Galactosyl-1,4-beta-D-glucosylceramide N-acetylhexosaminohydrolase | H2O + GA2 => LacCer + N-Acetyl-beta-D-galactosamine | cytosol | 3.2.1.52, 3.2.1.29, 3.2.1.30 | NZ_CP004387_1_2254405_2253464 | -
Trihexosylceramide N-acetylhexosaminohydrolase | H2O + Globoside => Trihexosylceramide + N-Acetyl-beta-D-galactosamine | cytosol | 3.2.1.52, 3.2.1.29, 3.2.1.30 | NZ_CP004387_1_2254405_2253464 | -
N-Acetyl-D-galactosaminyl-(N-acetylneuraminyl)-D-galactosyl-D- glucosylceramide N-acetylhexosaminohydrolase | H2O + GM2 => GM3 + N-Acetyl-beta-D-galactosamine | cytosol | 3.2.1.52, 3.2.1.29, 3.2.1.30 | NZ_CP004387_1_2254405_2253464 | -